One subsystem of AGORA2 Escherichia coli O103H2 str CVM9450, a genome-scale metabolic model of Escherichia coli O103H2 str CVM9450, version 2.01: 18 reactions and 26 genes.

1. 5-Hydroxy-L-Tryptophan Decarboxy-Lyase, EC 4.1.1.28
   5-hydroxy-L-tryptophan + H+ -> CO2 + Serotonin  (cytosol)
   Genes: WP_001005579.1 or BD93_RS10065

2. 5-Hydroxykynurenamine Decarboxy-Lyase, EC 4.1.1.28
   5-hydroxykynurenine + H+ -> 5-Hydroxykynurenamine + CO2  (cytosol)
   Genes: WP_001005579.1 or BD93_RS10065

3. Acetyl Coenzyme A C-Acetyltransferase, EC 2.3.1.9
   2 Acetyl-CoA <-> Acetoacetyl-CoA + CoA  (cytosol)
   Genes: (BD93_RS01980 or WP_000438743.1 or WP_000531908.1 or BD93_RS16435) or (BD93_RS25190 or BD93_RS01980 or BD93_RS16435 or WP_000656022.1)

4. anthranilate synthase, EC 4.1.3.27
   chorismate + L-glutamine -> anthranilate + L-glutamate + H+ + Pyruvate  (cytosol)
   Genes: 1165941.3.4192_1.peg or 1165941.3.4193_2_5.peg

5. anthranilate phosphoribosyltransferase, EC 2.4.2.18
   anthranilate + 5-Phospho-alpha-D-ribose 1-diphosphate -> Diphosphate + N-(5-Phospho-D-ribosyl)anthranilate  (cytosol)
   Genes: 1165941.3.4193_2_5.peg

6. phosphoribosylanthranilate isomerase, EC 5.3.1.24
   N-(5-Phospho-D-ribosyl)anthranilate <-> 1-(2-Carboxyphenylamino)-1-deoxy-D-ribulose 5-phosphate  (cytosol)
   Genes: 1165941.3.4194_9_6.peg

7. indole-3-glycerol-phosphate synthase, EC 4.1.1.48
   1-(2-Carboxyphenylamino)-1-deoxy-D-ribulose 5-phosphate + H+ -> C-(3-Indolyl)-glycerol 3-phosphate + CO2 + H2O  (cytosol)
   Genes: 1165941.3.4194_9_6.peg

8. tryptophan synthase (indoleglycerol phosphate), EC 4.2.1.20
   C-(3-Indolyl)-glycerol 3-phosphate + L-serine -> Glyceraldehyde 3-phosphate + H2O + L-tryptophan  (cytosol)
   Genes: 1165941.3.4195_11.peg or 1165941.3.4196_10.peg

9. (1S,2R)-1-C-(indol-3-yl)glycerol 3-phosphate, EC 4.2.1.20
   C-(3-Indolyl)-glycerol 3-phosphate <-> Glyceraldehyde 3-phosphate + Indole  (cytosol)
   Genes: (BD93_RS05825 and BD93_RS05820) or BD93_RS23155

10. tryptophan synthase (indole), EC 4.2.1.122, 4.2.1.20
   Indole + L-serine -> H2O + L-tryptophan  (cytosol)
   Genes: (BD93_RS05825 and BD93_RS05820) or BD93_RS23155

11. L-Tryptophan Decarboxy-Lyase, EC 4.1.1.28
   H+ + L-tryptophan -> CO2 + Tryptamine  (cytosol)
   Genes: BD93_RS10065 or WP_001005579.1

12. Tryptophan 2-monooxygenase, EC 1.13.12.3
   O2 + L-tryptophan -> CO2 + H2O + Indole-3-acetamide  (cytosol)

13. Tryptophanase (L-tryptophan) irreversible
   H2O + L-tryptophan -> Indole + Ammonium + Pyruvate  (cytosol)

14. anthranilate synthase 2, EC 4.1.3.27
   chorismate + Ammonium -> anthranilate + H2O + H+ + Pyruvate  (cytosol)
   Genes: (BD93_RS05835 and BD93_RS05840) or (WP_000052205.1 or BD93_RS23325)

15. 5-(2-Formylethyl)-4,6-dihydroxypicolinate: NADP+ Oxidoreductase
   5-(beta-Formylethyl)-4,6-dihydroxypicolinate + H2O + NADP+ <-> 5-(beta-Carboxyethyl)-4,6-dihydroxypicolinate + 2 H+ + NADPH  (cytosol)
   Genes: BD93_RS08910 or WP_001289165.1 or WP_000799956.1

16. 5-(2-Formylethyl)-4,6-dihydroxypicolinate: NAD+ Oxidoreductase
   5-(beta-Formylethyl)-4,6-dihydroxypicolinate + H2O + NAD+ <-> 5-(beta-Carboxyethyl)-4,6-dihydroxypicolinate + 2 H+ + NADH  (cytosol)
   Genes: BD93_RS08910 or WP_001289165.1 or WP_000799956.1

17. Catalase, EC 1.11.1.6
   2 3-hydroxyanthranilate + 4 O2 -> Cinnavalininate + 2 Hydrogen peroxide + 4 H+ + 2 superoxide  (cytosol)
   Genes: BD93_RS10135 or BD93_RS17550

18. Picolinic Acid Decarboxylase, EC 4.1.1.45
   cis,cis-2-amino-3-(3-oxoprop-1-enyl)but-2-enedioate + H+ -> 2-aminomuconate 6-semialdehyde(1-) + CO2  (cytosol)
   Genes: WP_001265681.1

Subsystem: Tryptophan metabolism